De Novo Triacylglycerol Biosynthesis TG(18:0/18:1(11Z)/18:0) (SMP0152321, PW153990)

Organism: Bos taurus
Category: Metabolite Pathway / Metabolic
Propagated by homology from SMP0018443

Reactions among these elements
1. Dihydroxyacetone phosphate + NADH => Glycerol 3-phosphate + NAD; catalyst: Glycerol-3-phosphate dehydrogenase [NAD(+)], cytoplasmic (GPD1)
2. Stearoyl-CoA + Glycerol 3-phosphate => Coenzyme A + LysoPA(18:0/0:0); catalyst: Glycerol-3-phosphate acyltransferase (GNPAT), glycerol-3-phosphate acyltransferase
3. LysoPA(18:0/0:0) + cis-Vaccenoyl-CoA => Coenzyme A + PA(18:0/18:1(11Z)); catalyst: 1-Acyl-sn-glycerol-3-phosphate acyltransferase (AGPAT1)
4. PA(18:0/18:1(11Z)) + Water => DG(18:0/18:1(11Z)/0:0) + Phosphate; catalyst: Phosphatidate phosphatase
5. DG(18:0/18:1(11Z)/0:0) + Stearoyl-CoA => TG(18:0/18:1(11Z)/18:0) + Coenzyme A; catalyst: Diacylglycerol O-acyltransferase

Proteins
Glycerol-3-phosphate dehydrogenase [NAD(+)], cytoplasmic (GPD1, Q5EA88)

Metabolites
cis-Vaccenoyl-CoA; Coenzyme A; DG(18:0/18:1(11Z)/0:0); Dihydroxyacetone phosphate; Glycerol 3-phosphate; Hydrogen Ion; LysoPA(18:0/0:0); NAD; NADH; PA(18:0/18:1(11Z)); Phosphate; Stearoyl-CoA; TG(18:0/18:1(11Z)/18:0); Water

Summary
A triglyceride (TG, triacylglycerol, TAG, or triacylglyceride) is an ester derived from glycerol and three fatty acids. Triglycerides are the main constituents of body fat in humans and other animals, as well as vegetable fat. They are also present in the blood to enable the bidirectional transference of adipose fat and blood glucose from the liver, and are a major component of human skin oils. (Wikipedia) De novo biosynthesis of triglycerides is also known as the phosphatidic acid pathway, and it is mainly associated with the liver and adipose tissue. All membrane-localized enzymes are coloured dark green in the image. First, dihydroxyacetone phosphate (or glycerone phosphate) from glycolysis is used by the cytosolic enzyme glycerol-3-phosphate dehydrogenase [NAD(+)] to synthesize sn-glycerol 3-phosphate. Second, the mitochondrial outer membrane enzyme glycerol-3-phosphate acyltransferase esterifies an acyl-group to the sn-1 position of sn-glycerol 3-phosphate to form 1-acyl-sn-glycerol 3-phosphate (lysophosphatidic acid or LPA). The next three steps are localized to the endoplasmic reticulum membrane. The enzyme 1-acyl-sn-glycerol-3-phosphate acyltransferase converts LPA into phosphatidic acid (1,2-diacyl-sn-glycerol 3-phosphate) by esterifying an acyl-group to the sn-2 position of the glycerol backbone. Next, magnesium-dependent phosphatidate phosphatase catalyzes the conversion of phosphatidic acid into diacylglycerol. Last, the enzyme diacylglycerol O-acyltransferase synthesizes triacylglycerol from diacylglycerol and a fatty acyl-CoA.

References
PMID 16305752, PMID 16276094, PMID 11860120, PMID 19393038, PMID 11827942, PMID 12077321